# Phenylalanine metabolism - Staphylococcus aureus subsp. aureus T0131 (MRSA)
KEGG pathway sut00360
Organism: Staphylococcus aureus subsp. aureus T0131 (MRSA) (Prokaryotes > Bacteria > Bacilli > Staphylococcus)
Genes are placed on KEGG's reference pathway by orthology. The organism may not use every step.
Class: Metabolism > Amino acid metabolism

## Reactions
Phenylpyruvate <=> L-Phenylalanine. L-Phenylalanine + 2-Oxoglutarate <=> Phenylpyruvate + L-Glutamate (R00694, EC 2.6.1.9). Catalysed by histidinol-phosphate aminotransferase: SAT0131_00793, SAT0131_02956.
D-Phenylalanine <=> Phenylpyruvate. D-Phenylalanine + 2-Oxoglutarate <=> Phenylpyruvate + D-Glutamate (R01582, EC 2.6.1.21). Catalysed by D-alanine transaminase: SAT0131_01859.
